A KEGG organism pathway
Organism: Volvox carteri f. nagariensis (Eukaryotes > Plants > Green algae > Chlorophyceae)
Derived from the reference map by orthology, which does not show that the pathway is active here.

Reaction sequence 1
1) Nitrate => Nitrite. Nitrite + NAD+ + H2O <=> Nitrate + NADH + H+ (R00794, EC 1.7.1.1, 1.7.1.2). Catalysed by nitrate reductase (NAD(P)H): nitA (VOLCADRAFT_76569). Alternatively: Nitrite + NADP+ + H2O <=> Nitrate + NADPH + H+ (R00796, EC 1.7.1.2, 1.7.1.3). Catalysed by nitrate reductase (NAD(P)H): nitA.
2) Nitrite => Ammonia. Ammonia + 2 H2O + 6 Oxidized ferredoxin <=> Nitrite + 6 Reduced ferredoxin + 6 H+ (R00790, EC 1.7.7.1). Catalysed by ferredoxin-nitrite reductase: VOLCADRAFT_83067.

The pathway described above: Nitrogen cycle - Volvox carteri f. nagariensis
KEGG pathway vcn01310
Class: Pathway map

This map is essentially the same as map00910 Nitrogen metabolism, but an emphasis here is how chemical compounds are transformed as a biogeochemical cycle and how different microorganisms are involved in specific transformation processes represented by KEGG module M numbers. They include: nitrogen fixation of converting atmospheric nitrogen to ammonia by diazotrophs, such as Rhizobium and Klebsiella, nitrification or oxidation of ammonia to nitrite and nitrate by denitrifying bacteria, such as Nitrosospira, denitrification or reduction of nitrate ultimately to molecular nitrogen by denitrifying bacteria, such as Pseudomonas, dissimilatory nitrate reduction from nitrate to ammonia by many bacteria including Enterobacteria, and annamox or anaerobic ammonium oxidation for conversion of nitrite and ammonium ion directly to molecular nitrogen by certain Planctomycetota. In the nitrogen cycle, eukaryotes are involved only in the energy-consuming assimilatory nitrate reduction. More details of organism groups responsible for each transformation step can be viewed from Taxonomy mapping.

Modules complete in this genome
* Assimilatory nitrate reduction, nitrate => ammonia (M00531)
